Pathway: alpha-Linolenic acid metabolism - Cobetia sp. cqz5-12
KEGG pathway cobc00592
Organism: Cobetia sp. cqz5-12 (Prokaryotes > Bacteria > other Gammaproteobacteria > Cobetia)
Derived from the reference map by orthology, which does not show that the pathway is active here.
Only part of this genome's gene assignments is listed here.
Class: Metabolism > Lipid metabolism

## Reactions
* 3-Oxo-OPC8-CoA => OPC6-CoA. OPC6-CoA + Acetyl-CoA <=> CoA + 3-Oxo-OPC8-CoA (R07891, EC 2.3.1.16). Catalysed by acetyl-CoA acyltransferase: fadA (F8A90_02955).
* 3-Oxo-OPC6-CoA => OPC4-CoA. OPC4-CoA + Acetyl-CoA <=> CoA + 3-Oxo-OPC6-CoA (R07895, EC 2.3.1.16). Catalysed by acetyl-CoA acyltransferase: fadA.
* 3-Oxo-OPC4-CoA => (+)-7-Isojasmonic acid CoA. (+)-7-Isojasmonic acid CoA + Acetyl-CoA <=> CoA + 3-Oxo-OPC4-CoA (R07899, EC 2.3.1.16). Catalysed by acetyl-CoA acyltransferase: fadA.
* Phosphatidylcholine => (9Z,12Z,15Z)-Octadecatrienoic acid. Phosphatidylcholine + H2O <=> 1-Acyl-sn-glycero-3-phosphocholine + (9Z,12Z,15Z)-Octadecatrienoic acid (R07859, EC 3.1.1.4). Catalysed by phospholipase A1/A2: F8A90_13945.
* Phosphatidylcholine => (9Z,12Z,15Z)-Octadecatrienoic acid. Phosphatidylcholine + H2O <=> 2-Acyl-sn-glycero-3-phosphocholine + (9Z,12Z,15Z)-Octadecatrienoic acid (R07860, EC 3.1.1.32). Catalysed by phospholipase A1/A2: F8A90_13945.
